One subsystem of SRR9274595.asm1 (Gibbons-Lab/2021_microbiome_course_data), a genome-scale metabolic model of an organism or community that the file does not name: 12 reactions and 14 genes.
The model file names no subsystems; reactions are grouped by the subsystem or pathway that their identifiers have in BiGG, VMH, KEGG or MetaCyc, so a group may be only a fragment of its pathway.

reaction | equation | compartment | EC | gene rule | PMID
L-arginine transport via ABC system | L-Arginine [extracellular space] + ATP [cytosol] + H2O [cytosol] → ADP [cytosol] + L-Arginine [cytosol] + H+ [cytosol] + Phosphate [cytosol] | several | 3.6.3.21 | k141_26_105 or k141_26_51 or k141_39_34 or (k141_26_51 and k141_39_33) or (k141_26_51 and k141_26_52 and k141_39_33) | -
L-asparagine transport via ABC system | L-Asparagine [extracellular space] + ATP [cytosol] + H2O [cytosol] → ADP [cytosol] + L-Asparagine [cytosol] + H+ [cytosol] + Phosphate [cytosol] | several | - | k141_26_105 or k141_26_51 or k141_39_34 | -
Glycine transport via ABC system | ATP [cytosol] + Glycine [extracellular space] + H2O [cytosol] → ADP [cytosol] + Glycine [cytosol] + H+ [cytosol] + Phosphate [cytosol] | several | - | k141_26_105 or k141_26_51 or k141_39_34 | -
L-lysine transport via ABC system | ATP [cytosol] + H2O [cytosol] + L-Lysine [extracellular space] → ADP [cytosol] + H+ [cytosol] + L-Lysine [cytosol] + Phosphate [cytosol] | several | 3.6.3.21 | k141_26_105 or k141_26_108 or k141_26_51 or k141_39_34 | -
NAabc | ATP [cytosol] + H2O [cytosol] + Sodium [extracellular space] → ADP [cytosol] + H+ [cytosol] + Sodium [cytosol] + Phosphate [cytosol] | several | - | k141_51_107 or k141_60_59 | -
NO3abc | ATP [cytosol] + H2O [cytosol] + Nitrate [extracellular space] → ADP [cytosol] + H+ [cytosol] + Nitrate [cytosol] + Phosphate [cytosol] | several | - | k141_26_133 | -
PHEabc | ATP [cytosol] + H2O [cytosol] + L-Phenylalanine [extracellular space] → ADP [cytosol] + H+ [cytosol] + L-Phenylalanine [cytosol] + Phosphate [cytosol] | several | - | k141_26_105 or k141_26_51 or k141_39_34 | -
Raffinose transport via ABC system (import) | ATP [cytosol] + H2O [cytosol] + Raffinose [extracellular space] → ADP [cytosol] + H+ [cytosol] + Phosphate [cytosol] + Raffinose [cytosol] | several | - | k141_60_96 | -
L-serine transport via ABC system | ATP [cytosol] + H2O [cytosol] + L-Serine [extracellular space] → ADP [cytosol] + H+ [cytosol] + Phosphate [cytosol] + L-Serine [cytosol] | several | - | k141_26_105 or k141_26_51 or k141_39_34 | -
L-threonine transport via ABC system | ATP [cytosol] + H2O [cytosol] + L-Threonine [extracellular space] → ADP [cytosol] + H+ [cytosol] + Phosphate [cytosol] + L-Threonine [cytosol] | several | - | k141_26_105 or k141_26_51 or k141_39_34 or (k141_60_11 and k141_60_12 and k141_60_13 and k141_60_14) | -
TRPabc | ATP [cytosol] + H2O [cytosol] + L-Tryptophan [extracellular space] → ADP [cytosol] + H+ [cytosol] + Phosphate [cytosol] + L-Tryptophan [cytosol] | several | - | k141_26_105 or k141_26_51 or k141_39_34 | -
TYRabc | ATP [cytosol] + H2O [cytosol] + L-Tyrosine [extracellular space] → ADP [cytosol] + H+ [cytosol] + Phosphate [cytosol] + L-Tyrosine [cytosol] | several | - | k141_26_105 or k141_26_51 or k141_39_34 | -

Subsystem: ATP-driven transport